Vitamin B2 metabolism in Bacillus cereus BAG3O 1
Subsystem of AGORA2 Bacillus cereus BAG3O 1, a genome-scale metabolic model of Bacillus cereus BAG3O 1, version 2.01. It holds 13 reactions and 18 genes.

- D-ribulose 5-phosphate(2-) → 3,4-dihydroxy-2-butanone 4-phosphate + Formate + H+ in the cytosol. 3,4-Dihydroxy-2-butanone-4-phosphate synthase (EC 4.1.99.12), encoded by 1085388.3.4184_6.peg. MetaNetX MNXR26412.
- 4-(1-D-Ribitylamino)-5-aminouracil + 3,4-dihydroxy-2-butanone 4-phosphate → 6,7-Dimethyl-8-(1-D-ribityl)lumazine + 2 H2O + phosphate in the cytosol. riboflavin synthase (EC 2.5.1.9), encoded by 1085388.3.4185_8.peg. MetaNetX MNXR82301.
- 2 6,7-Dimethyl-8-(1-D-ribityl)lumazine → 4-(1-D-Ribitylamino)-5-aminouracil + Riboflavin in the cytosol. riboflavin synthase (EC 2.5.1.9), encoded by 1085388.3.4183_10.peg. MetaNetX MNXR84099.
- ATP + Riboflavin → ADP + FMN + H+ in the cytosol. Riboflavin Kinase (EC 2.7.1.26), encoded by 1085388.3."1979_17_19.peg or 1085388.3.3871_17_19".peg. KEGG R00549; MetaNetX MNXR103429.
- ATP + FMN + H+ → FAD + Diphosphate in the cytosol. FMN Adenylyltransferase (EC 2.7.7.2), encoded by 1085388.3."1979_17_19.peg or 1085388.3.3871_17_19".peg. Rhea 17240; KEGG R00161; MetaNetX MNXR95501.
- 2,5-Diamino-6-(ribosylamino)-4-(3H)-pyrimidinone 5-phosphate + H2O + H+ → 5-Amino-6-(5-phosphoribosylamino)uracil + Ammonium in the cytosol. diaminohydroxyphosphoribosylaminopryrimidine deaminase (25drapp) (EC 3.5.4.26), encoded by 1085388.3.4182_2_5.peg.
- 5-Amino-6-(5-phosphoribosylamino)uracil + H+ + NADPH → 5-Amino-6-(5-phosphoribitylamino)uracil + NADP+ in the cytosol. 5-amino-6-(5-phosphoribosylamino)uracil reductase (EC 1.1.1.193), encoded by 1085388.3.4182_2_5.peg. MetaNetX MNXR745.
- 5-Amino-6-(5-phosphoribitylamino)uracil + H2O → 4-(1-D-Ribitylamino)-5-aminouracil + phosphate in the cytosol. pyrimidine phosphatase (EC 3.1.3.-), no gene assigned. MetaNetX MNXR4352.
- 4 Fe2+ + 4 H+ + O2 → 4 Fe3+ + 2 H2O in the cytosol. Ferroxidase (EC 1.16.3.1), encoded by KQ1_RS09615 or KQ1_RS27355. MetaNetX MNXR2250.
- GTP + 3 H2O → 2,5-Diamino-6-hydroxy-4-(5-phosphoribosylamino)-pyrimidine + Formate + 2 H+ + Diphosphate in the cytosol. GTP cyclohydrolase II (EC 3.5.4.25), encoded by 1085388.3.4184_6.peg. MetaNetX MNXR2835.
- 2,5-Diamino-6-hydroxy-4-(5-phosphoribosylamino)-pyrimidine + H2O + H+ → 5-Amino-6-(5-phosphoribosylamino)uracil + Ammonium in the cytosol. diaminohydroxyphosphoribosylaminopyrimidine deaminase (EC 3.5.4.26), encoded by KQ1_RS20580 and KQ1_RS20580. MetaNetX MNXR82287.
- ATP + GTP → AMP + Guanosine 3-diphosphate 5-triphosphate + H+ in the cytosol. GTP diphosphokinase (EC 2.7.6.5), encoded by KQ1_RS22040 or KQ1_RS13750 or (WP_016086213.1 or WP_016086172.1 or KQ1_RS21735 or WP_001081482.1 or KQ1_RS05815). MetaNetX MNXR69192.
- H2O + NMN → phosphate + N-Ribosylnicotinamide in the cytosol. 5-Nucleotidase (dTMP) (EC 3.1.3.35, 3.1.3.5, 3.1.3.89), encoded by KQ1_RS20535 or KQ1_RS24880. MetaNetX MNXR15016.